One subsystem of B3M02 (sirno/niche_expansion_data), a genome-scale metabolic model of an organism or community that the file does not name: 10 reactions and 9 genes.
The model file names no subsystems; reactions are grouped by the subsystem or pathway that their identifiers have in BiGG, VMH, KEGG or MetaCyc, so a group may be only a fragment of its pathway.

1. Phosphoribosylpyrophosphate synthetase, EC 2.7.6.1
   ATP + Alpha-D-Ribose 5-phosphate <=> AMP + H+ + 5-Phospho-alpha-D-ribose 1-diphosphate  (cytosol)
   Genes: SEED_fig_6666666_336701_peg_1260

2. ATP phosphoribosyltransferase, EC 2.4.2.17
   ATP + 5-Phospho-alpha-D-ribose 1-diphosphate => Diphosphate + 1-(5-Phosphoribosyl)-ATP  (cytosol)
   Genes: SEED_fig_6666666_336701_peg_1944

3. Phosphoribosyl-ATP pyrophosphatase, EC 3.6.1.31
   H2O + 1-(5-Phosphoribosyl)-ATP => H+ + Diphosphate + 1-(5-Phosphoribosyl)-AMP  (cytosol)
   Genes: SEED_fig_6666666_336701_peg_2738

4. Phosphoribosyl-AMP cyclohydrolase, EC 3.5.4.19
   H2O + 1-(5-Phosphoribosyl)-AMP => 1-(5-Phosphoribosyl)-5-[(5-phosphoribosylamino)methylideneamino]imidazole-4-carboxamide  (cytosol)
   Genes: SEED_fig_6666666_336701_peg_2738

5. 1-(5-phosphoribosyl)-5-[(5-phosphoribosylamino)methylideneamino)imidazole-4-carboxamide isomerase, EC 5.3.1.16
   1-(5-Phosphoribosyl)-5-[(5-phosphoribosylamino)methylideneamino]imidazole-4-carboxamide <=> 5-[(5-phospho-1-deoxyribulos-1-ylamino)methylideneamino]-1-(5-phosphoribosyl)imidazole-4-carboxamide  (cytosol)
   Genes: SEED_fig_6666666_336701_peg_1939

6. Imidazole-glycerol-3-phosphate synthase, EC 4.1.3.-
   L-Glutamine + 5-[(5-phospho-1-deoxyribulos-1-ylamino)methylideneamino]-1-(5-phosphoribosyl)imidazole-4-carboxamide => 5-Amino-1-(5-Phospho-D-ribosyl)imidazole-4-carboxamide + D-erythro-1-(Imidazol-4-yl)glycerol 3-phosphate + L-Glutamate + H+  (cytosol)
   Genes: SEED_fig_6666666_336701_peg_1940 and SEED_fig_6666666_336701_peg_2737

7. Imidazoleglycerol-phosphate dehydratase, EC 4.2.1.19
   D-erythro-1-(Imidazol-4-yl)glycerol 3-phosphate => H2O + 3-(Imidazol-4-yl)-2-oxopropyl phosphate  (cytosol)
   Genes: SEED_fig_6666666_336701_peg_1941

8. Histidinol-phosphate transaminase, EC 2.6.1.9
   L-Glutamate + 3-(Imidazol-4-yl)-2-oxopropyl phosphate => 2-Oxoglutarate + L-Histidinol phosphate  (cytosol)
   Genes: SEED_fig_6666666_336701_peg_1942

9. Histidinol-phosphatase, EC 3.1.3.15
   H2O + L-Histidinol phosphate => L-Histidinol + Phosphate  (cytosol)
   Genes: SEED_fig_6666666_336701_peg_1941

10. Histidinol dehydrogenase, EC 1.1.1.23
   H2O + L-Histidinol + 2 NAD+ => 3 H+ + L-Histidine + 2 NADH  (cytosol)
   Genes: SEED_fig_6666666_336701_peg_1943

Subsystem: Histidine metabolism